Pathway: Biosynthesis of secondary metabolites - Enterococcus faecalis OG1RF (part 2 of 2)
KEGG pathway efi01110
Organism: Enterococcus faecalis OG1RF (Prokaryotes > Bacteria > Bacilli > Enterococcus)
The steps and any description are KEGG's general ones. This genome's genes are matched to them by orthology.

[Further reactions]
* D-Glycerate <=> 2-Phospho-D-glycerate. D-Glycerate + ATP <=> 2-Phospho-D-glycerate + ADP (R08572, EC 2.7.1.165). Catalysed by glycerate 2-kinase: glxK (OG1RF_12018).
* 2-Phospho-D-glycerate <=> Phosphoenolpyruvate. 2-Phospho-D-glycerate <=> Phosphoenolpyruvate + H2O (R00658, EC 4.2.1.11). Catalysed by enolase 1/2/3: eno (OG1RF_11623).
* 2-Phospho-D-glycerate <=> 3-Phospho-D-glycerate (R01518, EC 5.4.2.11). Catalysed by 2,3-bisphosphoglycerate-dependent phosphoglycerate mutase: gpmA (OG1RF_10141).
* Ammonia <=> Carbamoyl phosphate. ATP + Ammonia + HCO3- <=> ADP + Carbamoyl phosphate + H2O (R00150, EC 2.7.2.2). Catalysed by carbamate kinase: arcC (OG1RF_10101), arcC2 (OG1RF_10274), arcC-3 (OG1RF_10472), arcC3 (OG1RF_11956).
* Ammonia <=> L-Glutamine. L-Glutamine + H2O <=> L-Glutamate + Ammonia (R00256, EC 3.5.1.2, 6.3.5.5). Catalysed by carbamoyl-phosphate synthase large subunit: carB; carbamoyl-phosphate synthase small subunit: carA; phosphoribosylformylglycinamidine synthase subunit PurQ / glutaminase: purL2 (OG1RF_11495).
* L-Proline <=> (S)-1-Pyrroline-5-carboxylate. L-Proline + NAD+ <=> (S)-1-Pyrroline-5-carboxylate + NADH + H+ (R01248, EC 1.5.1.2). Catalysed by pyrroline-5-carboxylate reductase: OG1RF_10686, OG1RF_11855.
* L-Proline <=> (S)-1-Pyrroline-5-carboxylate. L-Proline + NADP+ <=> (S)-1-Pyrroline-5-carboxylate + NADPH + H+ (R01251, EC 1.5.1.2). Catalysed by pyrroline-5-carboxylate reductase: OG1RF_10686, OG1RF_11855.
* ATP + Glycerol <=> ADP + sn-Glycerol 3-phosphate (R00847, EC 2.7.1.30). Catalysed by glycerol kinase: glpK (OG1RF_11592).
* Links Glycerol and Glycerone. Glycerol + NAD+ <=> Glycerone + NADH + H+ (R01034, EC 1.1.1.6). Catalysed by glycerol dehydrogenase: gldA (OG1RF_11146).
* Links D-Glyceraldehyde and D-Glycerate. D-Glyceraldehyde + NAD+ + H2O <=> D-Glycerate + NADH + H+ (R01752, EC 1.2.1.3). Catalysed by aldehyde dehydrogenase (NAD+): aldA.
* Phosphatidate <=> CDP-diacylglycerol. CTP + Phosphatidate <=> Diphosphate + CDP-diacylglycerol (R01799, EC 2.7.7.41). Catalysed by phosphatidate cytidylyltransferase: cdsA (OG1RF_11914).
* Phosphatidate <=> 1-Acyl-sn-glycerol 3-phosphate. Phosphatidate + CoA <=> 1-Acyl-sn-glycerol 3-phosphate + Acyl-CoA (R02241, EC 2.3.1.51). Catalysed by 1-acyl-sn-glycerol-3-phosphate acyltransferase: OG1RF_12060.
* 1,2-Diacyl-sn-glycerol <=> Phosphatidate. ATP + 1,2-Diacyl-sn-glycerol <=> ADP + Phosphatidate (R02240, EC 2.7.1.107). Catalysed by diacylglycerol kinase (ATP): yegS (OG1RF_10464).
* ADP <=> ATP. ATP + NDP <=> ADP + Nucleoside triphosphate (R00331, EC 2.7.4.6). Catalysed by nucleoside-diphosphate kinase: ndk (OG1RF_10769).
* L-Glutamate 5-semialdehyde <=> L-Glutamyl 5-phosphate. L-Glutamate 5-semialdehyde + Orthophosphate + NADP+ <=> L-Glutamyl 5-phosphate + NADPH + H+ (R03313, EC 1.2.1.41). Catalysed by glutamate-5-semialdehyde dehydrogenase: proA (OG1RF_10036).
* sn-Glycerol 3-phosphate <=> Glycerone phosphate. sn-Glycerol 3-phosphate + NAD+ <=> Glycerone phosphate + NADH + H+ (R00842, EC 1.1.1.94). Catalysed by glycerol-3-phosphate dehydrogenase (NAD(P)+): gpsA (OG1RF_11458).
* sn-Glycerol 3-phosphate <=> Glycerone phosphate. sn-Glycerol 3-phosphate + NADP+ <=> Glycerone phosphate + NADPH + H+ (R00844, EC 1.1.1.94). Catalysed by glycerol-3-phosphate dehydrogenase (NAD(P)+): gpsA.
* sn-Glycerol 3-phosphate <=> Glycerone phosphate. sn-Glycerol 3-phosphate + Oxygen <=> Glycerone phosphate + Hydrogen peroxide (R00846, EC 1.1.3.21). Catalysed by alpha-glycerophosphate oxidase: glpO (OG1RF_11591).
* sn-Glycerol 3-phosphate <=> 1-Acyl-sn-glycerol 3-phosphate. Acyl phosphate + sn-Glycerol 3-phosphate <=> 1-Acyl-sn-glycerol 3-phosphate + Orthophosphate (R12241, EC 2.3.1.275). Catalysed by acyl phosphate:glycerol-3-phosphate acyltransferase: plsY (OG1RF_11355).
* D-Ribulose 5-phosphate <=> D-Xylulose 5-phosphate (R01529, EC 5.1.3.1). Catalysed by ribulose-phosphate 3-epimerase: rpe2 (OG1RF_12382).
* D-Fructose 6-phosphate <=> D-Fructose 1,6-bisphosphate. ATP + D-Fructose 6-phosphate <=> ADP + D-Fructose 1,6-bisphosphate (R00756, EC 2.7.1.11). Catalysed by 6-phosphofructokinase 1: pfkA (OG1RF_10778).
* D-Fructose 1,6-bisphosphate <=> Glycerone phosphate + D-Glyceraldehyde 3-phosphate (R01068, EC 4.1.2.13). Catalysed by fructose-bisphosphate aldolase, class II: fbaB (OG1RF_10945).
* D-Glyceraldehyde 3-phosphate <=> Glycerone phosphate (R01015, EC 5.3.1.1). Catalysed by triosephosphate isomerase (TIM): tpiA (OG1RF_11624).
* D-Glyceraldehyde 3-phosphate <=> 3-Phospho-D-glyceroyl phosphate. D-Glyceraldehyde 3-phosphate + Orthophosphate + NAD+ <=> 3-Phospho-D-glyceroyl phosphate + NADH + H+ (R01061, EC 1.2.1.12). Catalysed by glyceraldehyde 3-phosphate dehydrogenase (phosphorylating): gap (OG1RF_11246), gap2 (OG1RF_11626).
* D-Glyceraldehyde 3-phosphate + D-Fructose 6-phosphate <=> D-Erythrose 4-phosphate + D-Xylulose 5-phosphate. D-Fructose 6-phosphate + D-Glyceraldehyde 3-phosphate <=> D-Erythrose 4-phosphate + D-Xylulose 5-phosphate (R01067, EC 2.2.1.1). Catalysed by transketolase: tkt (OG1RF_11300).
* D-Glyceraldehyde 3-phosphate + Sedoheptulose 7-phosphate <=> D-Xylulose 5-phosphate + D-Ribose 5-phosphate. Sedoheptulose 7-phosphate + D-Glyceraldehyde 3-phosphate <=> D-Ribose 5-phosphate + D-Xylulose 5-phosphate (R01641, EC 2.2.1.1). Catalysed by transketolase: tkt.
* D-Ribose 5-phosphate <=> 5-Phospho-alpha-D-ribose 1-diphosphate. ATP + D-Ribose 5-phosphate <=> AMP + 5-Phospho-alpha-D-ribose 1-diphosphate (R01049, EC 2.7.6.1). Catalysed by ribose-phosphate pyrophosphokinase: prs2 (OG1RF_11676), prs1 (OG1RF_12431).
* D-Ribose 5-phosphate <=> D-Ribulose 5-phosphate (R01056, EC 5.3.1.6). Catalysed by ribose 5-phosphate isomerase A: rpiA (OG1RF_10143).
* D-Fructose 6-phosphate <=> D-Fructose 1,6-bisphosphate. D-Fructose 1,6-bisphosphate + H2O <=> D-Fructose 6-phosphate + Orthophosphate (R00762, EC 3.1.3.11). Catalysed by fructose-1,6-bisphosphatase III: fbp (OG1RF_11220).
* 2-Oxoadipate <=> Glutaryl-CoA. 2-Oxoadipate + CoA + NAD+ <=> Glutaryl-CoA + CO2 + NADH + H+ (R01933, EC 1.2.1.-). Catalysed by dihydrolipoyl dehydrogenase: lpd, lpd2.
* Deacetylcephalosporin C <=> Cephalosporin C. Cephalosporin C + H2O <=> Deacetylcephalosporin C + Acetate (R03062, EC 3.1.1.41). Catalysed by cephalosporin-C deacetylase: OG1RF_11007.
* 2,3,4,5-Tetrahydrodipicolinate <=> N-Acetyl-L-2-amino-6-oxopimelate. 2,3,4,5-Tetrahydrodipicolinate + Acetyl-CoA + H2O <=> N-Acetyl-L-2-amino-6-oxopimelate + CoA (R04364, EC 2.3.1.89). Catalysed by tetrahydrodipicolinate N-acetyltransferase: dapD (OG1RF_10911).
* L-Arginine <=> L-Citrulline. L-Arginine + H2O <=> L-Citrulline + Ammonia (R00552, EC 3.5.3.6). Catalysed by arginine deiminase: arcA (OG1RF_10099).
* Agmatine <=> N-Carbamoylputrescine. Agmatine + H2O <=> N-Carbamoylputrescine + Ammonia (R01416, EC 3.5.3.12). Catalysed by agmatine deiminase: aguA (OG1RF_10471).
* Prephenate <=> 3-(4-Hydroxyphenyl)pyruvate. Prephenate + NAD+ <=> 3-(4-Hydroxyphenyl)pyruvate + CO2 + NADH + H+ (R01728, EC 1.3.1.12). Catalysed by prephenate dehydrogenase: tyrA (OG1RF_11284).
* D-Glucose 1-phosphate <=> alpha-D-Glucose 6-phosphate (R00959, EC 5.4.2.2). Catalysed by phosphoglucomutase: pgcA (OG1RF_11856).
* alpha-D-Glucose 6-phosphate <=> beta-D-Glucose 6-phosphate (R02739, EC 5.3.1.9). Catalysed by glucose-6-phosphate isomerase: pgi (OG1RF_11204).
* beta-D-Glucose 6-phosphate <=> D-Glucono-1,5-lactone 6-phosphate. beta-D-Glucose 6-phosphate + NADP+ <=> D-Glucono-1,5-lactone 6-phosphate + NADPH + H+ (R02736, EC 1.1.1.363, 1.1.1.49). Catalysed by glucose-6-phosphate 1-dehydrogenase: zwf (OG1RF_10737).
* D-Glucono-1,5-lactone 6-phosphate <=> 6-Phospho-D-gluconate. D-Glucono-1,5-lactone 6-phosphate + H2O <=> 6-Phospho-D-gluconate (R02035, EC 3.1.1.31). Catalysed by 6-phosphogluconolactonase: OG1RF_11582.
* 6-Phospho-D-gluconate <=> D-Ribulose 5-phosphate. 6-Phospho-D-gluconate + NADP+ <=> D-Ribulose 5-phosphate + CO2 + NADPH + H+ (R01528, EC 1.1.1.44). Catalysed by 6-phosphogluconate dehydrogenase: gnd (OG1RF_10782), gnd2 (OG1RF_12405).
* 6-Phospho-D-gluconate <=> D-Ribulose 5-phosphate. 6-Phospho-D-gluconate + NAD+ <=> D-Ribulose 5-phosphate + CO2 + NADH + H+ (R10221, EC 1.1.1.343). Catalysed by 6-phosphogluconate dehydrogenase: gnd, gnd2.
* beta-D-Glucose 6-phosphate <=> D-Glucono-1,5-lactone 6-phosphate. beta-D-Glucose 6-phosphate + NAD+ <=> D-Glucono-1,5-lactone 6-phosphate + NADH + H+ (R10907, EC 1.1.1.363). Catalysed by glucose-6-phosphate 1-dehydrogenase: zwf.
* alpha-D-Glucose 6-phosphate <=> beta-D-Fructose 6-phosphate (R02740, EC 5.3.1.9). Catalysed by glucose-6-phosphate isomerase: pgi.
* alpha-D-Glucose 6-phosphate <=> D-Fructose 6-phosphate (R13199, EC 5.3.1.9). Catalysed by glucose-6-phosphate isomerase: pgi.
* D-Glucose 1-phosphate <=> D-Glucose 6-phosphate (R08639, EC 5.4.2.2). Catalysed by phosphoglucomutase: pgcA.
* D-Glucose 6-phosphate <=> D-Glucose. ATP + D-Glucose <=> ADP + D-Glucose 6-phosphate (R00299, EC 2.7.1.2). Catalysed by glucokinase: glk (OG1RF_12147).
* D-Gluconic acid <=> 6-Phospho-D-gluconate. ATP + D-Gluconic acid <=> ADP + 6-Phospho-D-gluconate (R01737, EC 2.7.1.12). Catalysed by gluconokinase: gntK (OG1RF_12490).
* D-Glucose 6-phosphate <=> D-Fructose 6-phosphate (R00771, EC 5.3.1.9). Catalysed by glucose-6-phosphate isomerase: pgi.
* 1D-myo-Inositol 3-phosphate <=> myo-Inositol. 1D-myo-Inositol 3-phosphate + H2O <=> myo-Inositol + Orthophosphate (R01187, EC 3.1.3.25). Catalysed by myo-inositol-1(or 4)-monophosphatase: suhB (OG1RF_11893).
* myo-Inositol <=> 2,4,6/3,5-Pentahydroxycyclohexanone. myo-Inositol + NAD+ <=> 2,4,6/3,5-Pentahydroxycyclohexanone + NADH + H+ (R01183, EC 1.1.1.18). Catalysed by myo-inositol 2-dehydrogenase / D-chiro-inositol 1-dehydrogenase: iolG (OG1RF_11783), iolG2 (OG1RF_11784).
* Starch <=> Maltose + Dextrin. Starch <=> Dextrin + Maltose (R02112, EC 3.2.1.133). Catalysed by cyclomaltodextrinase / maltogenic alpha-amylase / neopullulanase: nplT (OG1RF_11136).
* Maltodextrin <=> Maltose. Maltodextrin + H2O <=> Maltose (R11262, EC 3.2.1.133). Catalysed by cyclomaltodextrinase / maltogenic alpha-amylase / neopullulanase: nplT.
* Aminofructose 6-phosphate <=> Iminoerythrose 4-phosphate. Aminofructose 6-phosphate + D-Ribose 5-phosphate <=> Iminoerythrose 4-phosphate + Sedoheptulose 7-phosphate (R06590, EC 2.2.1.1). Catalysed by transketolase: tkt.
* AMP <=> ADP. ATP + AMP <=> 2 ADP (R00127, EC 2.7.4.3). Catalysed by adenylate kinase: adk (OG1RF_10172).
* IMP <=> 1-(5'-Phosphoribosyl)-5-formamido-4-imidazolecarboxamide. IMP + H2O <=> 1-(5'-Phosphoribosyl)-5-formamido-4-imidazolecarboxamide (R01127, EC 3.5.4.10). Catalysed by phosphoribosylaminoimidazolecarboxamide formyltransferase / IMP cyclohydrolase: purH (OG1RF_11490).
* IMP <=> Xanthosine 5'-phosphate. IMP + NAD+ + H2O <=> Xanthosine 5'-phosphate + NADH + H+ (R01130, EC 1.1.1.205). Catalysed by IMP dehydrogenase: guaB (OG1RF_12538).
* Xanthosine 5'-phosphate <=> Xanthine. Xanthosine 5'-phosphate + Diphosphate <=> Xanthine + 5-Phospho-alpha-D-ribose 1-diphosphate (R02142, EC 2.4.2.22, 2.4.2.8). Catalysed by hypoxanthine phosphoribosyltransferase: hpt (OG1RF_10208); xanthine phosphoribosyltransferase: xpt (OG1RF_11798).
* Xanthosine <=> Xanthine. Xanthosine + Orthophosphate <=> Xanthine + alpha-D-Ribose 1-phosphate (R02297, EC 2.4.2.1). Catalysed by purine-nucleoside phosphorylase: deoD (OG1RF_10134); purine-nucleoside phosphorylase: OG1RF_10135.
* L-Asparagine <=> L-Aspartate. L-Asparagine + H2O <=> L-Aspartate + Ammonia (R00485, EC 3.5.1.1). Catalysed by L-asparaginase: ansB2 (OG1RF_10941).
* (S)-Lactate <=> Pyruvate. (S)-Lactate + NAD+ <=> Pyruvate + NADH + H+ (R00703, EC 1.1.1.27). Catalysed by L-lactate dehydrogenase: ldh1 (OG1RF_10199), ldh2 (OG1RF_10373).
* Ethanol <=> Acetaldehyde. Ethanol + NAD+ <=> Acetaldehyde + NADH + H+ (R00754, EC 1.1.1.1). Catalysed by acetaldehyde dehydrogenase / alcohol dehydrogenase: aad (OG1RF_10627); alcohol dehydrogenase, propanol-preferring: adhA (OG1RF_11533).
* 5-Phosphoribosylamine <=> 5-Phospho-alpha-D-ribose 1-diphosphate. 5-Phosphoribosylamine + Diphosphate + L-Glutamate <=> L-Glutamine + 5-Phospho-alpha-D-ribose 1-diphosphate + H2O (R01072, EC 2.4.2.14). Catalysed by amidophosphoribosyltransferase: purF (OG1RF_11493).
* L-Leucine <=> 4-Methyl-2-oxopentanoate. L-Leucine + 2-Oxoglutarate <=> 4-Methyl-2-oxopentanoate + L-Glutamate (R01090, EC 2.6.1.42). Catalysed by branched-chain amino acid aminotransferase: ilvE.
* alpha-D-Glucose <=> beta-D-Glucose (R01602, EC 5.1.3.3). Catalysed by aldose 1-epimerase: OG1RF_10681, galM (OG1RF_10848).
* beta-D-Glucose <=> beta-D-Glucose 6-phosphate. ATP + beta-D-Glucose <=> ADP + beta-D-Glucose 6-phosphate (R01600, EC 2.7.1.2). Catalysed by glucokinase: glk.
* Apo-[acyl-carrier protein] <=> Acyl-carrier protein. CoA + Apo-[acyl-carrier protein] <=> Adenosine 3',5'-bisphosphate + Acyl-carrier protein (R01625, EC 2.7.8.7). Catalysed by holo-[acyl-carrier protein] synthase: acpS (OG1RF_10578).
* alpha-D-Glucose <=> alpha-D-Glucose 6-phosphate. ATP + alpha-D-Glucose <=> ADP + alpha-D-Glucose 6-phosphate (R01786, EC 2.7.1.2). Catalysed by glucokinase: glk.
* Prunasin <=> Mandelonitrile. Prunasin + H2O <=> Mandelonitrile + D-Glucose (R02558, EC 3.2.1.21). Catalysed by beta-glucosidase: bglX.
* N6-Acetyl-LL-2,6-diaminoheptanedioate <=> LL-2,6-Diaminoheptanedioate. N6-Acetyl-LL-2,6-diaminoheptanedioate + H2O <=> Acetate + LL-2,6-Diaminoheptanedioate (R02733, EC 3.5.1.47). Catalysed by N-acetyldiaminopimelate deacetylase: hipO (OG1RF_10912).
* Prunasin <=> Amygdalin. Prunasin + D-Glucose <=> Amygdalin + H2O (R02985, EC 3.2.1.21). Catalysed by beta-glucosidase: bglX.
* Links (S)-2-Methylbutanoyl-CoA and CoA. (S)-2-Methylbutanoyl-CoA + Enzyme N6-(dihydrolipoyl)lysine <=> CoA + [Dihydrolipoyllysine-residue (2-methylpropanoyl)transferase] S-(2-methylbutanoyl)dihydrolipoyllysine (R03174, EC 2.3.1.168). Catalysed by 2-oxoisovalerate dehydrogenase E2 component (dihydrolipoyl transacylase): bkdC (OG1RF_11370).
* 5-Phosphoribosylamine <=> 5'-Phosphoribosylglycinamide. ATP + 5-Phosphoribosylamine + Glycine <=> ADP + Orthophosphate + 5'-Phosphoribosylglycinamide (R04144, EC 6.3.4.13). Catalysed by phosphoribosylamine---glycine ligase: purD (OG1RF_11489).
* 5'-Phosphoribosylglycinamide <=> 5'-Phosphoribosyl-N-formylglycinamide. 10-Formyltetrahydrofolate + 5'-Phosphoribosylglycinamide <=> Tetrahydrofolate + 5'-Phosphoribosyl-N-formylglycinamide (R04325, EC 2.1.2.2). Catalysed by phosphoribosylglycinamide formyltransferase 1: purN (OG1RF_11491).
* 5'-Phosphoribosyl-N-formylglycinamide <=> 2-(Formamido)-N1-(5'-phosphoribosyl)acetamidine. ATP + 5'-Phosphoribosyl-N-formylglycinamide + L-Glutamine + H2O <=> ADP + Orthophosphate + 2-(Formamido)-N1-(5'-phosphoribosyl)acetamidine + L-Glutamate (R04463, EC 6.3.5.3). Catalysed by phosphoribosylformylglycinamidine synthase subunit PurS: purS (OG1RF_11496); phosphoribosylformylglycinamidine synthase subunit PurQ / glutaminase: purL2; phosphoribosylformylglycinamidine synthase subunit PurL: purL (OG1RF_11494).
* 2-(Formamido)-N1-(5'-phosphoribosyl)acetamidine <=> Aminoimidazole ribotide. ATP + 2-(Formamido)-N1-(5'-phosphoribosyl)acetamidine <=> ADP + Orthophosphate + Aminoimidazole ribotide (R04208, EC 6.3.3.1). Catalysed by phosphoribosylformylglycinamidine cyclo-ligase: purM (OG1RF_11492).
* Aminoimidazole ribotide <=> 5-Carboxyamino-1-(5-phospho-D-ribosyl)imidazole. ATP + Aminoimidazole ribotide + HCO3- <=> ADP + Orthophosphate + 5-Carboxyamino-1-(5-phospho-D-ribosyl)imidazole (R07404, EC 6.3.4.18). Catalysed by 5-(carboxyamino)imidazole ribonucleotide synthase: purK (OG1RF_11498), purK2 (OG1RF_11796).
* 5-Carboxyamino-1-(5-phospho-D-ribosyl)imidazole <=> 1-(5-Phospho-D-ribosyl)-5-amino-4-imidazolecarboxylate (R07405, EC 5.4.99.18). Catalysed by 5-(carboxyamino)imidazole ribonucleotide mutase: purE (OG1RF_11499).
* 1-(5-Phospho-D-ribosyl)-5-amino-4-imidazolecarboxylate <=> 1-(5'-Phosphoribosyl)-5-amino-4-(N-succinocarboxamide)-imidazole. ATP + 1-(5-Phospho-D-ribosyl)-5-amino-4-imidazolecarboxylate + L-Aspartate <=> ADP + Orthophosphate + 1-(5'-Phosphoribosyl)-5-amino-4-(N-succinocarboxamide)-imidazole (R04591, EC 6.3.2.6). Catalysed by phosphoribosylaminoimidazole-succinocarboxamide synthase: purC (OG1RF_11497).
* 1-(5'-Phosphoribosyl)-5-amino-4-(N-succinocarboxamide)-imidazole <=> 1-(5'-Phosphoribosyl)-5-amino-4-imidazolecarboxamide. 1-(5'-Phosphoribosyl)-5-amino-4-(N-succinocarboxamide)-imidazole <=> Fumarate + 1-(5'-Phosphoribosyl)-5-amino-4-imidazolecarboxamide (R04559, EC 4.3.2.2). Catalysed by adenylosuccinate lyase: purB (OG1RF_11795).
* 1-(5'-Phosphoribosyl)-5-amino-4-imidazolecarboxamide <=> 1-(5'-Phosphoribosyl)-5-formamido-4-imidazolecarboxamide. 10-Formyltetrahydrofolate + 1-(5'-Phosphoribosyl)-5-amino-4-imidazolecarboxamide <=> Tetrahydrofolate + 1-(5'-Phosphoribosyl)-5-formamido-4-imidazolecarboxamide (R04560, EC 2.1.2.3). Catalysed by phosphoribosylaminoimidazolecarboxamide formyltransferase / IMP cyclohydrolase: purH.
* N6-Acetyl-LL-2,6-diaminoheptanedioate <=> N-Acetyl-L-2-amino-6-oxopimelate. N6-Acetyl-LL-2,6-diaminoheptanedioate + 2-Oxoglutarate <=> N-Acetyl-L-2-amino-6-oxopimelate + L-Glutamate (R04467, EC 2.6.1.-). Catalysed by aminotransferase: aspC2 (OG1RF_11417).
* Links Sinigrin and Sinigrin-6-phosphate. Sinigrin + Protein N(pi)-phospho-L-histidine <=> Sinigrin-6-phosphate + Protein histidine (R13791, EC 2.7.1.-). Catalysed by beta-glucoside PTS system EIICBA component: bglP (OG1RF_10214), bglP2 (OG1RF_11323), yedF (OG1RF_11598), bglF (OG1RF_11976).
* UDP-glucose <=> D-Glucose 1-phosphate. UTP + D-Glucose 1-phosphate <=> Diphosphate + UDP-glucose (R00289, EC 2.7.7.9). Catalysed by UTP--glucose-1-phosphate uridylyltransferase: cap4C (OG1RF_11457).
* D-Fructose <=> D-Fructose 6-phosphate. ATP + D-Fructose <=> ADP + D-Fructose 6-phosphate (R00760, EC 2.7.1.4). Catalysed by fructokinase: cscK (OG1RF_10951).
* Sucrose <=> D-Fructose. Sucrose + H2O <=> D-Fructose + D-Glucose (R00801, EC 3.2.1.20, 3.2.1.26). Catalysed by alpha-glucosidase: malL (OG1RF_11138), malL2 (OG1RF_11318); beta-fructofuranosidase: scrB (OG1RF_11319).
* (S)-3-Methyl-2-oxopentanoic acid + Enzyme N6-(lipoyl)lysine <=> [Dihydrolipoyllysine-residue (2-methylpropanoyl)transferase] S-(2-methylbutanoyl)dihydrolipoyllysine + CO2 (R04225, EC 1.2.4.4). Catalysed by 2-oxoisovalerate dehydrogenase E1 component subunit alpha: bkdA (OG1RF_11372); 2-oxoisovalerate dehydrogenase E1 component subunit beta: bkdB (OG1RF_11371).
* Enzyme N6-(dihydrolipoyl)lysine + NAD+ <=> Enzyme N6-(lipoyl)lysine + NADH + H+ (R07618, EC 1.8.1.4). Catalysed by dihydrolipoyl dehydrogenase: lpd, lpd2.
* Sinigrin-6-phosphate + H2O <=> Allyl isothiocyanate + Sulfate + D-Glucose 6-phosphate (R13792, EC 3.2.1.86). Catalysed by 6-phospho-beta-glucosidase: arb (OG1RF_10215), bglA (OG1RF_10216), celA (OG1RF_10234), bglA2 (OG1RF_10753), yckE (OG1RF_11014), yckE2 (OG1RF_11322), bglH (OG1RF_11975).

[Other genes on the map]
* ppdK (OG1RF_10757): pyruvate phosphate dikinase [K01006; EC 2.7.9.1]
* plsX (OG1RF_12372): fatty acid/phospholipid synthesis protein PlsX [K03621; EC 2.3.1.274]

[Modules complete in this genome]
* Cysteine biosynthesis, serine => cysteine (M00021)
* C10-C20 isoprenoid biosynthesis, bacteria (M00364)
* Threonine biosynthesis, aspartate => homoserine => threonine (M00018)
* dTDP-L-Rha biosynthesis, Glc-1P => dTDP-L-Rha (M00793)

[Related pathways]
* Glycolysis / Gluconeogenesis; Citrate cycle (TCA cycle); Pentose phosphate pathway; Ascorbate and aldarate metabolism; Mycolic acid biosynthesis; Ubiquinone and other terpenoid-quinone biosynthesis; Arginine biosynthesis; Purine metabolism; Alanine, aspartate and glutamate metabolism; Glycine, serine and threonine metabolism; Monobactam biosynthesis; Cysteine and methionine metabolism; Valine, leucine and isoleucine degradation; Valine, leucine and isoleucine biosynthesis; Lysine biosynthesis; Penicillin and cephalosporin biosynthesis; Carbapenem biosynthesis; Tryptophan metabolism; Phenylalanine, tyrosine and tryptophan biosynthesis; Cyanoamino acid metabolism; Starch and sucrose metabolism; Streptomycin biosynthesis; Polyketide sugar unit biosynthesis; Acarbose and validamycin biosynthesis; Glycerophospholipid metabolism; Glyoxylate and dicarboxylate metabolism; Butanoate metabolism; Riboflavin metabolism; Pantothenate and CoA biosynthesis; Porphyrin metabolism; Terpenoid backbone biosynthesis; Biosynthesis of various plant secondary metabolites
